AGORA2 Clostridioides difficile QCD 23m63: genome-scale metabolic model of Clostridioides difficile QCD 23m63 (version 2.01)
AGORA2 reconstructs the metabolism of human-associated microbes: drafts from KBase/ModelSEED refined with the DEMETER pipeline (Heinken et al. 2023, PMID 36658342).

The model has 1674 reactions, 1600 metabolites and 1321 genes. Metabolites by compartment: cytosol 1411, extracellular space 189.

Subsystems (reactions, genes):
- Exchange/demand reaction: 206, 117
- Transport, extracellular: 195, 214
- Glycerophospholipid metabolism: 164, 48
- Fatty acid synthesis: 87, 8
- Nucleotide interconversion: 54, 45
- Cell wall biosynthesis: 53, 36
- Glycolysis/gluconeogenesis: 41, 73
- Xenobiotics metabolism: 39, 35
- Valine, leucine, and isoleucine metabolism: 33, 19
- Arginine and proline metabolism: 29, 55
- Methionine and cysteine metabolism: 28, 37
- Folate metabolism: 28, 30
- Vitamin B12 metabolism: 28, 21
- Pyruvate metabolism: 24, 40
- NAD metabolism: 21, 24
- Reactions with no subsystem: 20, 19
- Phenylalanine metabolism: 20, 34
- Peptide metabolism: 18, 7
- Glycine, serine, alanine, and threonine metabolism: 18, 32
- Pyrimidine catabolism: 18, 23
- Citric acid cycle: 17, 9
- Ubiquinone and other terpenoid-quinone biosynthesis: 17, 1
- Pentose phosphate pathway: 17, 36
- Butanoate metabolism: 16, 26
- Aminosugar metabolism: 16, 23
- Flavonoid, isoflavonoid, and polyphenol metabolism: 16, 14
- Purine catabolism: 15, 22
- Fructose and mannose metabolism: 15, 32
- Tyrosine metabolism: 14, 48
- Histidine metabolism: 14, 19
- Glyoxylate and dicarboxylate metabolism: 14, 18
- Lysine metabolism: 13, 29
- Propanoate metabolism: 13, 15
- Tryptophan metabolism: 13, 11
- Alanine and aspartate metabolism: 13, 28
- Thiamine metabolism: 13, 24
- Miscellaneous: 13, 27
- Vitamin B2 metabolism: 13, 17
- Starch and sucrose metabolism: 13, 27
- Terpenoid backbone biosynthesis: 13, 11
- CoA synthesis: 12, 15
- Pentose and glucuronate interconversions: 11, 20
- Fatty acid oxidation: 11, 12
- Purine synthesis: 11, 13
- Pyrimidine synthesis: 11, 17
- Vitamin B6 metabolism: 10, 13
- Glutathione metabolism: 10, 13
- Glutamate metabolism: 10, 13
- Urea cycle: 9, 14
- Drug metabolism: 9, 4
- Galactose metabolism: 9, 20
- Beta-alanine metabolism: 8, 17
- Sulfur metabolism: 8, 21
- Heme synthesis: 7, 4
- Plant polysaccharide degradation: 6, 8
- Sphingolipid metabolism: 6, 8
- Cholesterol metabolism: 6, 6
- Benzoate degradation: 5, 4
- Nitrogen metabolism: 5, 3
- O-glycan degradation: 5, 5
- Stickland reaction: 5, 0
- Nucleotide salvage pathway: 4, 7
- N-glycan degradation: 4, 5
- Biotin metabolism: 4, 8
- Inositol phosphate metabolism: 4, 5
- Zeatin biosynthesis: 3, 4
- Methane metabolism: 3, 3
- Nucleotide sugar metabolism: 3, 6
- Squalene and cholesterol synthesis: 3, 6
- Geraniol degradation: 3, 6
- Xylene degradation: 3, 2
- Cyanoamino acid metabolism: 2, 4
- Tropane, piperidine and pyridine alkaloid biosynthesis: 2, 3
- Tetrahydrobiopterin metabolism: 2, 2
- Atrazine degradation: 2, 4
- Polyketide sugar unit biosynthesis: 2, 1
- Vitamin C metabolism: 2, 1
- Ascorbate and aldarate metabolism: 2, 4
- Bile acid metabolism: 2, 25
- tRNA Charging: 2, 1
- Biosynthesis of siderophore group nonribosomal peptides: 2, 4
- Lipopolysaccharide biosynthesis: 2, 3
- Taurine and hypotaurine metabolism: 2, 7
- Histone phosphorylation: 2, 4
- Limonene and pinene degradation: 2, 2
- Vitamin A metabolism: 2, 8
- Selenoamino acid metabolism: 2, 5
- ROS detoxification: 2, 5
- Others: 2, 4
- Steroid metabolism: 1, 1
- Phosphonate and phosphinate metabolism: 1, 1
- C5-branched dibasic acid metabolism: 1, 3
- Caffeine metabolism: 1, 1
- Toluene degradation: 1, 1
- Aminobenzoate degradation: 1, 1
- Nicotine degradation: 1, 1
- Alkaloid synthesis: 1, 1
- Primary amine metabolism: 1, 1
- Chloroalkane and chloroalkene degradation: 1, 1
- Naphthalene degradation: 1, 2
- Oxalate metabolism: 1, 2
- Oxidative phosphorylation: 1, 2
- Lipoate metabolism: 1, 3
- Isoquinoline alkaloid biosynthesis: 1, 2
- Carbon fixation in photosynthetic organisms: 1, 3
- Unassigned: 1, 1
- Bile acid synthesis: 1, 7